382_genome (pavan-kumar-s/community_modelling): glucosinolate biosynthesis from phenylalanine
Organism: an organism or community that the file does not name
7 reactions and 4 genes.

reaction | equation | compartment | EC | gene rule | PMID
rxn00566_c0: L-Cysteine hydrogen-sulfide-lyase (deaminating; pyruvate-forming) | H2O + L-Cysteine => H+ + Pyruvate + NH3 + H2S | cytosol | 4.4.1.13, 4.4.1.6, 4.4.1.8 | NODE_1_1687037_1688221 or NODE_1_193920_195086 or NODE_1_2706563_2707720 or NODE_1_1459050_1457899 | -
rxn01735_c0: L-Cystine L-Cysteine-lyase (deaminating) | H2O + L-Cystine <=> Pyruvate + NH3 + Thiocysteine | cytosol | 4.4.1.13, 4.4.1.6, 4.4.1.8 | NODE_1_1687037_1688221 or NODE_1_193920_195086 or NODE_1_2706563_2707720 or NODE_1_1459050_1457899 | -
rxn00950_c0: Cystathionine L-homocysteine-lyase (deaminating) | H2O + Cystathionine => Pyruvate + NH3 + Homocysteine | cytosol | 4.4.1.13, 4.4.1.6, 4.4.1.8 | NODE_1_1687037_1688221 or NODE_1_193920_195086 or NODE_1_2706563_2707720 or NODE_1_1459050_1457899 | -
rxn03379_c0: Selenocystathionine L-homocysteine-lyase (deaminating) | H2O + Selenocystathionine => Pyruvate + NH3 + Selenohomocysteine | cytosol | 4.4.1.13, 4.4.1.6, 4.4.1.8 | NODE_1_1687037_1688221 or NODE_1_193920_195086 or NODE_1_2706563_2707720 or NODE_1_1459050_1457899 | -
rxn06282_c0: S-Alkyl-L-cysteine alkylthiol-lyase (deaminating) | H2O + H+ + S-Alkyl-L-cysteine => Pyruvate + NH3 + Alkyl thiol | cytosol | 4.4.1.13, 4.4.1.6, 4.4.1.8 | NODE_1_1687037_1688221 or NODE_1_193920_195086 or NODE_1_2706563_2707720 or NODE_1_1459050_1457899 | -
rxn06404_c0: RS-CH2-CH(NH3+)COO- thiol-lyase (deaminating) | H2O + H+ + S-Aryl-L-cysteine => Pyruvate + NH3 + RSH | cytosol | 4.4.1.13, 4.4.1.6, 4.4.1.8 | NODE_1_1687037_1688221 or NODE_1_193920_195086 or NODE_1_2706563_2707720 or NODE_1_1459050_1457899 | -
rxn15166_c0: L-cystathionine L-homocysteine-lyase (deaminating; pyruvate-forming) | H2O + (2R)-2-azaniumyl-4-{[(2R)-2-azaniumyl-2-carboxylatoethyl]sulfanyl}butanoate => Pyruvate + NH3 + Homocysteine | cytosol | 4.4.1.13, 4.4.1.6, 4.4.1.8 | NODE_1_1687037_1688221 or NODE_1_193920_195086 or NODE_1_2706563_2707720 or NODE_1_1459050_1457899 | -

Genes: NODE_1_1687037_1688221, NODE_1_193920_195086, NODE_1_2706563_2707720, NODE_1_1459050_1457899